S4_minglc_871_04-11-2021 (andreas-wagner-uzh/community-assembly-2022): Transport (part 2 of 3)
Organism: an organism or community that the file does not name
775 reactions.
The model file names no subsystems; reactions are grouped by the subsystem or pathway that their identifiers have in BiGG, VMH, KEGG or MetaCyc, so a group may be only a fragment of its pathway.

269. ijo1366_T_ECOLI_1744_FECRMtonex
   H+ [periplasm] + fecrm [extracellular space] → H+ [cytosol] + fecrm [periplasm]

270. ijo1366_T_ECOLI_1556_FECRMabcpp
   H2O [cytosol] + ATP [cytosol] + fecrm [periplasm] → ADP [cytosol] + Phosphate [cytosol] + H+ [cytosol] + fecrm [cytosol]

271. ijo1366_T_ECOLI_1505_ARBTNtpp
   H+ [periplasm] + Aerobactin minus Fe3 [cytosol] → H+ [cytosol] + arbtn [periplasm]

272. ijo1366_T_ECOLI_1506_ARBTNtex
   H+ [periplasm] + arbtn [periplasm] → H+ [cytosol] + arbtn [extracellular space]

273. ijo1366_T_ECOLI_1769_G3PEtex
   g3pe [extracellular space] ⇌ Glycerophosphoethanolamine [periplasm]

274. ijo1366_T_ECOLI_1560_G3PEabcpp
   H2O [cytosol] + ATP [cytosol] + Glycerophosphoethanolamine [periplasm] → ADP [cytosol] + Phosphate [cytosol] + H+ [cytosol] + g3pe [cytosol]

275. ijo1366_T_ECOLI_2012_PPTtex
   ppt [extracellular space] ⇌ ppt [periplasm]

276. ijo1366_T_ECOLI_2073_XYLUtex
   xylu-L [extracellular space] ⇌ xylu-L [periplasm]

277. ijo1366_T_ECOLI_1895_XYLUt2pp
   H+ [periplasm] + xylu-L [periplasm] → H+ [cytosol] + xylu-L [cytosol]

278. ijo1366_T_ECOLI_1754_FRUtex
   fru [extracellular space] ⇌ fru [periplasm]

279. ijo1366_T_ECOLI_1755_FRUptspp
   Phosphoenolpyruvate [cytosol] + fru [periplasm] → Pyruvate [cytosol] + f1p [cytosol]

280. ijo1366_T_ECOLI_1756_FRUpts2pp
   Phosphoenolpyruvate [cytosol] + fru [periplasm] → Pyruvate [cytosol] + D-fructose-6-phosphate [cytosol]

281. ijo1366_T_ECOLI_1721_FEENTERtpp
   H+ [periplasm] + Enterochelin [cytosol] → H+ [cytosol] + enter [periplasm]

282. ijo1366_T_ECOLI_1722_FEENTERtex
   H+ [periplasm] + enter [periplasm] → H+ [cytosol] + enter [extracellular space]

283. ijo1366_T_ECOLI_1621_PGP160abcpp
   H2O [cytosol] + ATP [cytosol] + Phosphatidylglycerophosphate (dihexadecanoyl, n-C16:0) [cytosol] → ADP [cytosol] + Phosphate [cytosol] + H+ [cytosol] + pgp160 [periplasm]

284. ijo1366_T_ECOLI_1897_H2tex
   h2 [extracellular space] ⇌ h2 [periplasm]

285. ijo1366_T_ECOLI_1898_H2tpp
   h2 [periplasm] ⇌ H2 [cytosol]

286. ijo1366_ECOLI_1421_HYD3pp_nottransport
   2 H+ [cytosol] + H2 [cytosol] + 2dmmq8 [cytosol] → 2-Demethylmenaquinol 8 [cytosol] + 2 H+ [periplasm]

287. ijo1366_ECOLI_1424_TMAOR2pp_nottransport
   2-Demethylmenaquinol 8 [cytosol] + H+ [periplasm] + tmao [periplasm] → H2O [periplasm] + tma [periplasm] + 2dmmq8 [cytosol]

288. ijo1366_ECOLI_1422_NADH18pp_nottransport
   NADH [cytosol] + 4 H+ [cytosol] + 2dmmq8 [cytosol] → 2-Demethylmenaquinol 8 [cytosol] + NAD [cytosol] + 3 H+ [periplasm]

289. ijo1366_ECOLI_1423_DMSOR2pp_nottransport
   2-Demethylmenaquinol 8 [cytosol] + DMSO [periplasm] → H2O [periplasm] + Methyl sulfide [periplasm] + 2dmmq8 [cytosol]

290. ijo1366_T_ECOLI_1986_NO3tex
   no3 [extracellular space] ⇌ Nitrate [periplasm]

291. ijo1366_T_ECOLI_2041_THYMtex
   thym [extracellular space] ⇌ thym [periplasm]

292. ijo1366_ECOLI_1580_LIPAabcpp_nottransport
   H2O [cytosol] + ATP [cytosol] + lipa [cytosol] → ADP [cytosol] + Phosphate [cytosol] + H+ [cytosol] + lipa [periplasm]

293. ECOLI_1932_LIPAtex_nottransport
   lipa [periplasm] → lipa [extracellular space]

294. Lipid A transport via ABC system (periplasm to extracellular)
   H2O [cytosol] + ATP [cytosol] + lipa [periplasm] → ADP [cytosol] + Phosphate [cytosol] + H+ [cytosol] + lipa [extracellular space]

295. ijo1366_T_ECOLI_1728_F6Ptex
   f6p [extracellular space] ⇌ f6p [periplasm]

296. ijo1366_T_ECOLI_1729_F6Pt6_2pp
   2 Phosphate [cytosol] + f6p [periplasm] → 2 Phosphate [periplasm] + D-fructose-6-phosphate [cytosol]

297. ijo1366_T_ECOLI_1609_PE180abcpp
   H2O [cytosol] + ATP [cytosol] + Phosphatidylethanolamine (dioctadecanoyl, n-C18:0) [cytosol] → ADP [cytosol] + Phosphate [cytosol] + H+ [cytosol] + pe180 [periplasm]

298. ijo1366_ECOLI_1474_ATPS4rpp_nottransport
   ADP [cytosol] + Phosphate [cytosol] + 4 H+ [periplasm] ⇌ H2O [cytosol] + ATP [cytosol] + 3 H+ [cytosol]

299. ijo1366_T_ECOLI_1914_ILEtex
   ile-L [extracellular space] ⇌ ile-L [periplasm]

300. ijo1366_T_ECOLI_1844_ILEt2rpp
   H+ [periplasm] + ile-L [periplasm] ⇌ H+ [cytosol] + L-Isoleucine [cytosol]

301. ijo1366_T_ECOLI_1574_ILEabcpp
   H2O [cytosol] + ATP [cytosol] + ile-L [periplasm] → ADP [cytosol] + Phosphate [cytosol] + H+ [cytosol] + L-Isoleucine [cytosol]

302. ijo1366_T_ECOLI_1954_MG2tex
   mg2 [extracellular space] ⇌ mg2 [periplasm]

303. ijo1366_T_ECOLI_1362_MG2t3_2pp
   2 H+ [cytosol] + mg2 [periplasm] ⇌ 2 H+ [periplasm] + Mg [cytosol]

304. ijo1366_T_ECOLI_1955_MG2tpp
   mg2 [periplasm] → Mg [cytosol]

305. ijo1366_T_ECOLI_1591_MG2uabcpp
   H2O [cytosol] + ATP [cytosol] + mg2 [periplasm] → ADP [cytosol] + Phosphate [cytosol] + H+ [cytosol] + Mg [cytosol]

306. ijo1366_T_ECOLI_1654_CGLYtex
   cgly [extracellular space] ⇌ cgly [periplasm]

307. ijo1366_T_ECOLI_1527_CGLYabcpp
   H2O [cytosol] + ATP [cytosol] + cgly [periplasm] → ADP [cytosol] + Phosphate [cytosol] + H+ [cytosol] + cgly [cytosol]

308. ijo1366_T_ECOLI_1916_INDOLEtex
   indole [extracellular space] ⇌ indole [periplasm]

309. ijo1366_T_ECOLI_1845_INDOLEt2rpp
   H+ [periplasm] + indole [periplasm] ⇌ H+ [cytosol] + indole [cytosol]

310. ijo1366_T_ECOLI_1837_INDOLEt2pp
   H+ [cytosol] + indole [cytosol] → H+ [periplasm] + indole [periplasm]

311. ijo1366_T_ECOLI_1469_ADNtex
   adn [extracellular space] ⇌ adn [periplasm]

312. ijo1366_T_ECOLI_1471_ADNt2rpp
   H+ [periplasm] + adn [periplasm] ⇌ H+ [cytosol] + adn [cytosol]

313. ijo1366_T_ECOLI_1470_ADNt2pp
   H+ [periplasm] + adn [periplasm] → H+ [cytosol] + adn [cytosol]

314. ijo1366_T_ECOLI_1384_12DGR160tipp
   12dgr160 [periplasm] → 1,2-Diacyl-sn-glycerol (dihexadecanoyl, n-C16:0) [cytosol]

315. ijo1366_T_ECOLI_1991_O2tpp
   O2 [periplasm] ⇌ O2 [cytosol]

316. ijo1366_T_ECOLI_1966_N2Otex
   n2o [extracellular space] ⇌ n2o [periplasm]

317. ijo1366_T_ECOLI_1967_N2Otpp
   n2o [periplasm] ⇌ n2o [cytosol]

318. ijo1366_T_ECOLI_1934_LYXtex
   lyx-L [extracellular space] ⇌ lyx-L [periplasm]

319. ijo1366_T_ECOLI_1857_LYXt2pp
   H+ [periplasm] + lyx-L [periplasm] → H+ [cytosol] + lyx-L [cytosol]

320. ijo1366_T_ECOLI_1435_HCINNMtex
   3hcinnm [extracellular space] ⇌ 3hcinnm [periplasm]

321. ijo1366_T_ECOLI_1436_HCINNMt2rpp
   3hcinnm [periplasm] + H+ [periplasm] ⇌ 3-hydroxycinnamic acid [cytosol] + H+ [cytosol]

322. ijo1366_T_ECOLI_1466_ACSERtex
   acser [extracellular space] ⇌ acser [periplasm]

323. ijo1366_T_ECOLI_1443_4HOXPACDtex
   4hoxpacd [extracellular space] ⇌ 4hoxpacd [periplasm]

324. ijo1366_T_ECOLI_1429_2AGPA141tipp
   2tdec7eg3p [periplasm] → 2-tetradec-7-enoyl-sn-glycerol 3-phosphate [cytosol]

325. ijo1366_T_ECOLI_1417_2AGPG181tipp
   2agpg181 [periplasm] → 2-Acyl-sn-glycero-3-phosphoglycerol (n-C18:1) [cytosol]

326. ijo1366_T_ECOLI_1660_CMPtex
   cmp [extracellular space] ⇌ cmp [periplasm]

327. ijo1366_T_ECOLI_2026_SO2tex
   so2 [extracellular space] ⇌ so2 [periplasm]

328. ijo1366_T_ECOLI_2027_SO2tpp
   so2 [periplasm] ⇌ so2 [cytosol]

329. ijo1366_T_ECOLI_2040_THRPtex
   thrp [extracellular space] ⇌ thrp [periplasm]

330. ijo1366_T_ECOLI_1759_FRUURtex
   fruur [extracellular space] ⇌ fruur [periplasm]

331. ijo1366_T_ECOLI_1760_FRUURt2rpp
   H+ [periplasm] + fruur [periplasm] ⇌ H+ [cytosol] + fruur [cytosol]

332. ijo1366_T_ECOLI_2053_TYRPtex
   tyrp [extracellular space] ⇌ tyrp [periplasm]

333. ijo1366_T_ECOLI_1599_PA141abcpp
   H2O [cytosol] + ATP [cytosol] + 1,2-ditetradec-7-enoyl-sn-glycerol 3-phosphate [cytosol] → ADP [cytosol] + Phosphate [cytosol] + H+ [cytosol] + pa141 [periplasm]

334. ijo1366_T_ECOLI_2035_TARTRtex
   tartr-L [extracellular space] ⇌ tartr-L [periplasm]

335. ijo1366_T_ECOLI_1577_K2L4Aabcpp
   H2O [cytosol] + ATP [cytosol] + kdo2lipid4 [cytosol] → ADP [cytosol] + Phosphate [cytosol] + H+ [cytosol] + kdo2lipid4 [periplasm]

336. T_ECOLI_1922_K2L4Atex
   kdo2lipid4 [periplasm] → kdo2-lipid iva [extracellular space]

337. KDO(2)-lipid IV A transport via ABC system (periplasm to extracellular)
   H2O [cytosol] + ATP [cytosol] + kdo2lipid4 [periplasm] → ADP [cytosol] + Phosphate [cytosol] + H+ [cytosol] + kdo2-lipid iva [extracellular space]

338. ijo1366_T_ECOLI_1705_DINStex
   din [extracellular space] ⇌ din [periplasm]

339. ijo1366_T_ECOLI_1706_DINSt2pp
   H+ [periplasm] + din [periplasm] → H+ [cytosol] + Deoxyinosine [cytosol]

340. ijo1366_T_ECOLI_1427_2AGPA181tipp
   2odec11eg3p [periplasm] → 2-octadec-11-enoyl-sn-glycerol 3-phosphate [cytosol]

341. ijo1366_T_ECOLI_1964_MSO3tex
   mso3 [extracellular space] ⇌ mso3 [periplasm]

342. ijo1366_T_ECOLI_1593_MSO3abcpp
   H2O [cytosol] + ATP [cytosol] + mso3 [periplasm] → ADP [cytosol] + Phosphate [cytosol] + H+ [cytosol] + mso3 [cytosol]

343. ijo1366_T_ECOLI_1430_2AGPA140tipp
   2tdecg3p [periplasm] → 2-tetradecanoyl-sn-glycerol 3-phosphate [cytosol]

344. ijo1366_T_ECOLI_1925_3PEPTtex
   LalaDgluMdap [extracellular space] ⇌ LalaDgluMdap [periplasm]

345. ijo1366_ECOLI_1926_3PEPTabcpp_nottransport
   H2O [cytosol] + ATP [cytosol] + LalaDgluMdap [periplasm] → ADP [cytosol] + Phosphate [cytosol] + H+ [cytosol] + L-alanine-D-glutamate-meso-2,6-diaminoheptanedioate [cytosol]

346. ijo1366_T_ECOLI_1781_GALCTNtex
   galctn-D [extracellular space] ⇌ galctn-D [periplasm]

347. ijo1366_T_ECOLI_1782_GALCTNt2pp
   H+ [periplasm] + galctn-D [periplasm] → H+ [cytosol] + galctn-D [cytosol]

348. ijo1366_T_ECOLI_1700_DGSNtex
   dgsn [extracellular space] ⇌ Deoxyguanosine [periplasm]

349. ijo1366_T_ECOLI_1701_DGSNt2pp
   H+ [periplasm] + Deoxyguanosine [periplasm] → H+ [cytosol] + Deoxyguanosine [cytosol]

350. ijo1366_T_ECOLI_1906_HDCEAtexi
   hdcea [extracellular space] → hdcea [periplasm]

351. ijo1366_ECOLI_1532_FACOAL161t2pp_nottransport
   ATP [cytosol] + CoA [cytosol] + H+ [periplasm] + hdcea [periplasm] → PPi [cytosol] + AMP [cytosol] + H+ [cytosol] + Hexadecenoyl-CoA (n-C16:1CoA) [cytosol]

352. ijo1366_T_ECOLI_1418_2AGPA120tipp
   2ddecg3p [periplasm] → 2-dodecanoyl-sn-glycerol 3-phosphate [cytosol]

353. ijo1366_T_ECOLI_1838_Htex
   h [extracellular space] ⇌ H+ [periplasm]

354. ijo1366_T_ECOLI_1416_2AGPG180tipp
   2agpg180 [periplasm] → 2-Acyl-sn-glycero-3-phosphoglycerol (n-C18:0) [cytosol]

355. ijo1366_T_ECOLI_1901_H2Otpp
   H2O [periplasm] ⇌ H2O [cytosol]

356. T_ECOLI_1374_MPTG
   2 uaagmda [cytosol] → 2 H+ [cytosol] + 2 C03543 [cytosol] + murein5p5p [periplasm]

357. ECOLI_1965_MPTG2_nottransport
   uaagmda [cytosol] + murein5p5p [periplasm] → H+ [cytosol] + C03543 [cytosol] + murein5p5p5p [periplasm]

358. Murein polymerizing transglycosylase 2 (three linked units)
   uaagmda [cytosol] + murein5p5p [periplasm] → H+ [cytosol] + udcpdp [cytosol] + murein5p5p5p [periplasm]

359. ijo1366_T_ECOLI_1802_GLCRtex
   glcr [extracellular space] ⇌ glcr [periplasm]

360. ijo1366_T_ECOLI_1803_GLCRt2rpp
   H+ [periplasm] + glcr [periplasm] ⇌ H+ [cytosol] + glcr [cytosol]

361. ijo1366_T_ECOLI_1472_ADOCBLtonex
   H+ [periplasm] + adocbl [extracellular space] → H+ [cytosol] + adocbl [periplasm]

362. ijo1366_T_ECOLI_1473_ADOCBLabcpp
   H2O [cytosol] + ATP [cytosol] + adocbl [periplasm] → ADP [cytosol] + Phosphate [cytosol] + H+ [cytosol] + adocbl [cytosol]

363. ijo1366_T_ECOLI_1385_12DGR161tipp
   12dgr161 [periplasm] → 1,2-Diacyl-sn-glycerol (dihexadec-9-enoyl, n-C16:1) [cytosol]

364. ECOLI_1719_ECA4COLIPAtex_nottransport
   eca4colipa [periplasm] → eca4colipa [extracellular space]

365. ijo1366_T_ECOLI_1610_PE181abcpp
   H2O [cytosol] + ATP [cytosol] + Phosphatidylethanolamine (dioctadec-11-enoyl, n-C18:1) [cytosol] → ADP [cytosol] + Phosphate [cytosol] + H+ [cytosol] + pe181 [periplasm]

366. ijo1366_T_ECOLI_2017_PTRCtex
   ptrc [extracellular space] ⇌ ptrc [periplasm]

367. ijo1366_T_ECOLI_1629_PTRCabcpp
   H2O [cytosol] + ATP [cytosol] + ptrc [periplasm] → ADP [cytosol] + Phosphate [cytosol] + H+ [cytosol] + Putrescine [cytosol]

368. ijo1366_T_ECOLI_1873_PTRCt2pp
   H+ [periplasm] + ptrc [periplasm] → H+ [cytosol] + Putrescine [cytosol]

369. ijo1366_T_ECOLI_1428_2AGPA180tipp
   2odecg3p [periplasm] → 2-octadecanoyl-sn-glycerol 3-phosphate [cytosol]

370. ijo1366_T_ECOLI_1618_PGP120abcpp
   H2O [cytosol] + ATP [cytosol] + Phosphatidylglycerophosphate (didodecanoyl, n-C12:0) [cytosol] → ADP [cytosol] + Phosphate [cytosol] + H+ [cytosol] + pgp120 [periplasm]

371. ijo1366_T_ECOLI_1439_3UMPtex
   3ump [extracellular space] ⇌ 3ump [periplasm]

372. ijo1366_T_ECOLI_1820_GLYCtpp
   glyc [cytosol] ⇌ glyc [periplasm]

373. ijo1366_T_ECOLI_1821_GLYCtex
   glyc [extracellular space] ⇌ glyc [periplasm]

374. ijo1366_T_ECOLI_1900_H2Otex
   h2o [extracellular space] ⇌ H2O [periplasm]

375. ijo1366_T_ECOLI_1382_12DGR140tipp
   12dgr140 [periplasm] → 1,2-Diacyl-sn-glycerol (ditetradecanoyl, n-C14:0) [cytosol]

376. ijo1366_T_ECOLI_1745_FEENTERtonex
   H+ [periplasm] + feenter [extracellular space] → H+ [cytosol] + feenter [periplasm]

377. ijo1366_T_ECOLI_1557_FEENTERabcpp
   H2O [cytosol] + ATP [cytosol] + feenter [periplasm] → ADP [cytosol] + Phosphate [cytosol] + H+ [cytosol] + feenter [cytosol]

378. T_ECOLI_1742_FECRMUtpp
   H+ [periplasm] + fecrm-un [cytosol] → H+ [cytosol] + fecrm-un [periplasm]

379. T_ECOLI_1743_FECRMUtex
   H+ [periplasm] + fecrm-un [periplasm] → H+ [cytosol] + fecrm-un [extracellular space]

380. Ferrichrome (minus Fe) secretion (to extracellular)
   H+ [periplasm] + fecrm-un [periplasm] → H+ [cytosol] + fecrm-un [extracellular space]

381. ijo1366_T_ECOLI_2066_URItex
   uri [extracellular space] ⇌ uri [periplasm]

382. ijo1366_T_ECOLI_1889_URIt2pp
   H+ [periplasm] + uri [periplasm] → H+ [cytosol] + uri [cytosol]

383. ijo1366_T_ECOLI_1890_URIt2rpp
   H+ [periplasm] + uri [periplasm] ⇌ H+ [cytosol] + uri [cytosol]

384. ijo1366_T_ECOLI_1407_2AGPE160tipp
   2agpe160 [periplasm] → 2-Acyl-sn-glycero-3-phosphoethanolamine (n-C16:0) [cytosol]

385. ijo1366_T_ECOLI_1675_CSNtex
   csn [extracellular space] ⇌ csn [periplasm]

386. ijo1366_T_ECOLI_1676_CSNt2pp
   H+ [periplasm] + csn [periplasm] → H+ [cytosol] + csn [cytosol]

387. ijo1366_T_ECOLI_1778_GAL1Ptex
   gal1p [extracellular space] ⇌ gal1p [periplasm]

388. ijo1366_T_ECOLI_1937_MALTtexi
   malt [extracellular space] → Maltose [periplasm]

389. ijo1366_T_ECOLI_1582_MALTabcpp
   H2O [cytosol] + ATP [cytosol] + Maltose [periplasm] → ADP [cytosol] + Phosphate [cytosol] + H+ [cytosol] + Maltose [cytosol]

390. ijo1366_T_ECOLI_1691_DADNtex
   dad-2 [extracellular space] ⇌ dad-2 [periplasm]

391. ijo1366_T_ECOLI_1692_DADNt2pp
   H+ [periplasm] + dad-2 [periplasm] → H+ [cytosol] + dad-2 [cytosol]

392. ijo1366_T_ECOLI_2025_SKMtex
   skm [extracellular space] ⇌ skm [periplasm]

393. ijo1366_T_ECOLI_1878_SKMt2pp
   H+ [periplasm] + skm [periplasm] → H+ [cytosol] + skm [cytosol]

394. ijo1366_T_ECOLI_1608_PE161abcpp
   H2O [cytosol] + ATP [cytosol] + Phosphatidylethanolamine (dihexadec-9enoyl, n-C16:1) [cytosol] → ADP [cytosol] + Phosphate [cytosol] + H+ [cytosol] + pe161 [periplasm]

395. ijo1366_T_ECOLI_1702_DHAtex
   dha [extracellular space] ⇌ dha [periplasm]

396. ijo1366_T_ECOLI_1703_DHAtpp
   dha [periplasm] ⇌ dha [cytosol]

397. ijo1366_T_ECOLI_1913_IDONtex
   idon-L [extracellular space] ⇌ idon-L [periplasm]

398. ijo1366_T_ECOLI_1843_IDONt2rpp
   H+ [periplasm] + idon-L [periplasm] ⇌ H+ [cytosol] + idon-L [cytosol]

399. ijo1366_T_ECOLI_1704_DIMPtex
   dimp [extracellular space] ⇌ dimp [periplasm]

400. ijo1366_T_ECOLI_1950_METDtex
   met-D [extracellular space] ⇌ met-D [periplasm]

401. ijo1366_T_ECOLI_1587_METDabcpp
   H2O [cytosol] + ATP [cytosol] + met-D [periplasm] → ADP [cytosol] + Phosphate [cytosol] + H+ [cytosol] + met-D [cytosol]

402. ijo1366_ECOLI_2060_ULA4Ntppi_nottransport
   Undecaprenyl phosphate-4-amino-4-deoxy-L-arabinose [cytosol] → uLa4n [periplasm]

403. ijo1366_T_ECOLI_2044_TMAOtex
   tmao [extracellular space] ⇌ tmao [periplasm]

404. ijo1366_T_ECOLI_1977_NH4tpp
   nh4 [periplasm] ⇌ NH3 [cytosol]

405. ijo1366_T_ECOLI_1511_ASCBtex
   ascb-L [extracellular space] ⇌ ascb-L [periplasm]

406. ijo1366_T_ECOLI_1512_ASCBptspp
   ascb-L [periplasm] + Phosphoenolpyruvate [cytosol] → Pyruvate [cytosol] + L-ascorbate-6-phosphate [cytosol]

407. ijo1366_T_ECOLI_1415_2AGPG161tipp
   2agpg161 [periplasm] → 2-Acyl-sn-glycero-3-phosphoglycerol (n-C16:1) [cytosol]

408. ijo1366_T_ECOLI_2029_SO4tex
   so4 [extracellular space] ⇌ so4 [periplasm]

409. ijo1366_T_ECOLI_1631_SULabcpp
   H2O [cytosol] + ATP [cytosol] + so4 [periplasm] → ADP [cytosol] + Phosphate [cytosol] + Sulfate [cytosol] + H+ [cytosol]

410. Sulfate transport in via proton symport (periplasm to cytoplasm)
   so4 [periplasm] + H+ [periplasm] → Sulfate [cytosol] + H+ [cytosol]

411. ijo1366_T_ECOLI_2056_UDPACGALtex
   udpacgal [extracellular space] ⇌ udpacgal [periplasm]

412. ijo1366_T_ECOLI_1994_OCDCEAtexi
   ocdcea [extracellular space] → ocdcea [periplasm]

413. ijo1366_ECOLI_1535_FACOAL181t2pp_nottransport
   ATP [cytosol] + CoA [cytosol] + H+ [periplasm] + ocdcea [periplasm] → PPi [cytosol] + AMP [cytosol] + H+ [cytosol] + Octadecenoyl-CoA (n-C18:1CoA) [cytosol]

414. ijo1366_T_ECOLI_1794_GDPtex
   gdp [extracellular space] ⇌ gdp [periplasm]

415. ijo1366_ECOLI_1540_COLIPAabcpp_nottransport
   H2O [cytosol] + ATP [cytosol] + Core oligosaccharide lipid A [cytosol] → ADP [cytosol] + Phosphate [cytosol] + H+ [cytosol] + colipa [periplasm]

416. ECOLI_1666_COLIPAtex_nottransport
   colipa [periplasm] → colipa [extracellular space]

417. Core oligosaccharide lipid A transport via ABC system (periplasm to extracellular)
   H2O [cytosol] + ATP [cytosol] + colipa [periplasm] → ADP [cytosol] + Phosphate [cytosol] + H+ [cytosol] + colipa [extracellular space]

418. ijo1366_T_ECOLI_1933_LYStex
   lys-L [extracellular space] ⇌ lys-L [periplasm]

419. ijo1366_T_ECOLI_1856_LYSt2pp
   lys-L [periplasm] + H+ [periplasm] → L-Lysine [cytosol] + H+ [cytosol]

420. ijo1366_T_ECOLI_1855_LYSt3pp
   L-Lysine [cytosol] + H+ [periplasm] → lys-L [periplasm] + H+ [cytosol]

421. ijo1366_T_ECOLI_1394_CADVtpp
   lys-L [periplasm] + H+ [periplasm] + 15dap [cytosol] → L-Lysine [cytosol] + H+ [cytosol] + 15dap [periplasm]

422. ijo1366_T_ECOLI_1395_DAPtex
   15dap [extracellular space] ⇌ 15dap [periplasm]

423. ijo1366_T_ECOLI_1581_LYSabcpp
   H2O [cytosol] + ATP [cytosol] + lys-L [periplasm] → ADP [cytosol] + Phosphate [cytosol] + L-Lysine [cytosol] + H+ [cytosol]

424. ijo1366_T_ECOLI_1397_23CCMPtex
   23ccmp [extracellular space] ⇌ 23ccmp [periplasm]

425. ijo1366_T_ECOLI_1708_DMSOtex
   dmso [extracellular space] ⇌ DMSO [periplasm]

426. ijo1366_T_ECOLI_1513_ASNtex
   asn-L [extracellular space] ⇌ asn-L [periplasm]

427. ijo1366_T_ECOLI_1514_ASNabcpp
   H2O [cytosol] + ATP [cytosol] + asn-L [periplasm] → ADP [cytosol] + Phosphate [cytosol] + H+ [cytosol] + L-Asparagine [cytosol]

428. ijo1366_T_ECOLI_1515_ASNt2rpp
   H+ [periplasm] + asn-L [periplasm] ⇌ H+ [cytosol] + L-Asparagine [cytosol]

429. ijo1366_T_ECOLI_1833_GTPtex
   gtp [extracellular space] ⇌ gtp [periplasm]

430. ijo1366_T_ECOLI_1710_DOPAtex
   dopa [extracellular space] ⇌ dopa [periplasm]

431. ijo1366_T_ECOLI_1796_GLCtex
   glc-D [extracellular space] ⇌ glc-D [periplasm]

432. ijo1366_T_ECOLI_1797_GLCt2pp
   glc-D [periplasm] + H+ [periplasm] → D-Glucose [cytosol] + H+ [cytosol]

433. ijo1366_T_ECOLI_1799_GLCptspp
   glc-D [periplasm] + Phosphoenolpyruvate [cytosol] → Pyruvate [cytosol] + D-glucose-6-phosphate [cytosol]

434. ijo1366_T_ECOLI_1565_GLCabcpp
   H2O [cytosol] + ATP [cytosol] + glc-D [periplasm] → ADP [cytosol] + Phosphate [cytosol] + D-Glucose [cytosol] + H+ [cytosol]

435. ijo1366_T_ECOLI_1396_23CAMPtex
   23camp [extracellular space] ⇌ 23camp [periplasm]

436. ijo1366_T_ECOLI_1822_GLYC2Ptex
   glyc2p [extracellular space] ⇌ glyc2p [periplasm]

437. Sn-Glycerol 2-phosphate transport via ABC system (periplasm)
   H2O [cytosol] + ATP [cytosol] + glyc2p [periplasm] → ADP [cytosol] + Phosphate [cytosol] + H+ [cytosol] + Glycerol 2-phosphate; C02979 [cytosol]

438. ijo1366_T_ECOLI_1434_3GMPtex
   3gmp [extracellular space] ⇌ 3gmp [periplasm]

439. ijo1366_T_ECOLI_1664_COBALT2tex
   cobalt2 [extracellular space] ⇌ cobalt2 [periplasm]

440. ijo1366_T_ECOLI_1665_COBALT2tpp
   cobalt2 [periplasm] → Co2+ [cytosol]

441. ijo1366_T_ECOLI_1539_COBALT2abcpp
   H2O [cytosol] + ATP [cytosol] + Co2+ [cytosol] → ADP [cytosol] + Phosphate [cytosol] + H+ [cytosol] + cobalt2 [periplasm]

442. ijo1366_T_ECOLI_1663_COBALT2t3pp
   H+ [periplasm] + Co2+ [cytosol] → H+ [cytosol] + cobalt2 [periplasm]

443. ijo1366_T_ECOLI_1381_12DGR120tipp
   12dgr120 [periplasm] → 1,2-Diacyl-sn-glycerol (didodecanoyl, n-C12:0) [cytosol]

444. ijo1366_T_ECOLI_1807_GLNtex
   gln-L [extracellular space] ⇌ gln-L [periplasm]

445. ijo1366_T_ECOLI_1566_GLNabcpp
   H2O [cytosol] + ATP [cytosol] + gln-L [periplasm] → ADP [cytosol] + Phosphate [cytosol] + L-Glutamine [cytosol] + H+ [cytosol]

446. ijo1366_T_ECOLI_1402_26DAHtex
   26dap-M [extracellular space] ⇌ 26dap-M [periplasm]

447. ijo1366_T_ECOLI_1403_DAPabcpp
   H2O [cytosol] + ATP [cytosol] + 26dap-M [periplasm] → ADP [cytosol] + Phosphate [cytosol] + H+ [cytosol] + 26dap-M [cytosol]

448. ijo1366_T_ECOLI_1619_PGP140abcpp
   H2O [cytosol] + ATP [cytosol] + Phosphatidylglycerophosphate (ditetradecanoyl, n-C14:0) [cytosol] → ADP [cytosol] + Phosphate [cytosol] + H+ [cytosol] + pgp140 [periplasm]

449. ijo1366_ECOLI_2062_ECAtpp_nottransport
   Undecaprenyl-diphospho N-acetylglucosamine-N-acetylmannosaminuronate-N-acetamido-4,6-dideoxy-D-galactose [cytosol] → unagamuf [periplasm]

450. ijo1366_T_ECOLI_2000_PEAMNtex
   peamn [extracellular space] ⇌ peamn [periplasm]

451. ijo1366_T_ECOLI_2019_R5Ptex
   r5p [extracellular space] ⇌ r5p [periplasm]

452. ijo1366_T_ECOLI_1921_Ktex
   k [extracellular space] ⇌ k [periplasm]

453. ijo1366_T_ECOLI_1849_Kt2pp
   H+ [periplasm] + k [periplasm] → H+ [cytosol] + K+ [cytosol]

454. ijo1366_T_ECOLI_1576_Kabcpp
   H2O [cytosol] + ATP [cytosol] + k [periplasm] → ADP [cytosol] + Phosphate [cytosol] + H+ [cytosol] + K+ [cytosol]

455. ijo1366_T_ECOLI_2061_UMPtex
   ump [extracellular space] ⇌ ump [periplasm]

456. ijo1366_T_ECOLI_1915_IMPtex
   imp [extracellular space] ⇌ imp [periplasm]

457. ijo1366_T_ECOLI_1962_MOBDtex
   mobd [extracellular space] ⇌ mobd [periplasm]

458. ijo1366_T_ECOLI_1592_MOBDabcpp
   H2O [cytosol] + ATP [cytosol] + mobd [periplasm] → ADP [cytosol] + Phosphate [cytosol] + H+ [cytosol] + Molybdate [cytosol]

459. ijo1366_T_ECOLI_1412_2AGPG140tipp
   2agpg140 [periplasm] → 2-Acyl-sn-glycero-3-phosphoglycerol (n-C14:0) [cytosol]

460. ijo1366_T_ECOLI_1951_METtex
   met-L [extracellular space] ⇌ met-L [periplasm]

461. ijo1366_T_ECOLI_1588_METabcpp
   H2O [cytosol] + ATP [cytosol] + met-L [periplasm] → ADP [cytosol] + Phosphate [cytosol] + L-Methionine [cytosol] + H+ [cytosol]

462. ijo1366_T_ECOLI_2063_URAtex
   ura [extracellular space] ⇌ ura [periplasm]

463. ijo1366_T_ECOLI_1888_URAt2rpp
   H+ [periplasm] + ura [periplasm] ⇌ H+ [cytosol] + ura [cytosol]

464. ijo1366_T_ECOLI_1887_URAt2pp
   H+ [periplasm] + ura [periplasm] → H+ [cytosol] + ura [cytosol]

465. ijo1366_T_ECOLI_1917_INSTtex
   inost [extracellular space] ⇌ inost [periplasm]

466. T_ECOLI_1659_CLtex
   Chloride [extracellular space] ⇌ C00115 [periplasm]

467. T_ECOLI_1358_CLt3_2pp
   H+ [cytosol] + 2 C00115 [periplasm] → H+ [periplasm] + 2 C00115 [cytosol]

468. ijo1366_T_ECOLI_1432_3AMPtex
   3amp [extracellular space] ⇌ 3amp [periplasm]

469. ijo1366_T_ECOLI_1902_H2O2tex
   h2o2 [extracellular space] ⇌ h2o2 [periplasm]

470. ijo1366_T_ECOLI_1388_12PPDRtex
   12ppd-R [extracellular space] ⇌ 12ppd-R [periplasm]

471. ijo1366_T_ECOLI_1389_12PPDRtpp
   12ppd-R [periplasm] ⇌ 12ppd-R [cytosol]

472. ijo1366_T_ECOLI_1613_PG141abcpp
   H2O [cytosol] + ATP [cytosol] + Phosphatidylglycerol (ditetradec-7-enoyl, n-C14:1) [cytosol] → ADP [cytosol] + Phosphate [cytosol] + H+ [cytosol] + pg141 [periplasm]

473. ijo1366_T_ECOLI_1770_G3PGtex
   g3pg [extracellular space] ⇌ g3pg [periplasm]

474. ijo1366_T_ECOLI_1561_G3PGabcpp
   H2O [cytosol] + ATP [cytosol] + g3pg [periplasm] → ADP [cytosol] + Phosphate [cytosol] + H+ [cytosol] + Glycerophosphoglycerol [cytosol]

475. T_ECOLI_1049_DM_HMFURN
   4-hydroxy-5-methyl-3(2H)-furanone [cytosol] → 4-hydroxy-5-methyl-3(2H)-furanone [extracellular space]

476. ijo1366_T_ECOLI_1602_PA180abcpp
   H2O [cytosol] + ATP [cytosol] + 1,2-dioctadecanoyl-sn-glycerol 3-phosphate [cytosol] → ADP [cytosol] + Phosphate [cytosol] + H+ [cytosol] + pa180 [periplasm]

477. ijo1366_T_ECOLI_1974_NACtex
   nac [extracellular space] ⇌ nac [periplasm]

478. ijo1366_T_ECOLI_1975_NACtpp
   nac [periplasm] → Niacin [cytosol]

479. ijo1366_T_ECOLI_2030_SPMDtex
   spmd [extracellular space] ⇌ spmd [periplasm]

480. ijo1366_T_ECOLI_1632_SPMDabcpp
   H2O [cytosol] + ATP [cytosol] + spmd [periplasm] → ADP [cytosol] + Phosphate [cytosol] + H+ [cytosol] + Spermidine [cytosol]

481. Spermidine transport out via proton antiport (periplasm)
   H+ [periplasm] + Spermidine [cytosol] → H+ [cytosol] + spmd [periplasm]

482. ijo1366_T_ECOLI_2051_TYMtex
   tym [extracellular space] ⇌ tym [periplasm]

483. ijo1366_T_ECOLI_1667_CPGNUtpp
   H+ [periplasm] + cpgn-un [cytosol] → H+ [cytosol] + cpgn-un [periplasm]

484. ijo1366_T_ECOLI_1668_CPGNUtex
   H+ [periplasm] + cpgn-un [periplasm] → H+ [cytosol] + cpgn-un [extracellular space]

485. ijo1366_T_ECOLI_1696_DCYTtex
   dcyt [extracellular space] ⇌ dcyt [periplasm]

486. ijo1366_T_ECOLI_1697_DCYTt2pp
   H+ [periplasm] + dcyt [periplasm] → H+ [cytosol] + Deoxycytidine [cytosol]

487. ijo1366_T_ECOLI_1383_12DGR141tipp
   12dgr141 [periplasm] → 1,2-Diacyl-sn-glycerol (ditetradec-7-enoyl, n-C14:1) [cytosol]

488. ijo1366_T_ECOLI_2011_PPPNtex
   pppn [extracellular space] ⇌ Phenylpropanoate [periplasm]

489. ijo1366_T_ECOLI_1870_PPPNt2rpp
   H+ [periplasm] + Phenylpropanoate [periplasm] ⇌ H+ [cytosol] + Phenylpropanoate [cytosol]

490. ijo1366_T_ECOLI_1791_GAMAN6Ptex
   gam6p [extracellular space] ⇌ gam6p [periplasm]

491. ijo1366_T_ECOLI_1792_GAM6Pt6_2pp
   2 Phosphate [cytosol] + gam6p [periplasm] → 2 Phosphate [periplasm] + gam6p [cytosol]

492. ijo1366_T_ECOLI_1646_CA2t3pp
   Ca2+ [cytosol] + H+ [periplasm] → ca2 [periplasm] + H+ [cytosol]

493. ijo1366_T_ECOLI_1738_FE3DHBZStonex
   H+ [periplasm] + fe3dhbzs [extracellular space] → H+ [cytosol] + fe3dhbzs [periplasm]

494. ijo1366_T_ECOLI_1554_FE3DHBZSabcpp
   H2O [cytosol] + ATP [cytosol] + fe3dhbzs [periplasm] → ADP [cytosol] + Phosphate [cytosol] + H+ [cytosol] + Ferric 2,3-dihydroxybenzoylserine [cytosol]

495. ijo1366_T_ECOLI_1956_MINOHPtexi
   minohp [extracellular space] → minohp [periplasm]

496. ijo1366_T_ECOLI_2049_TTDCEAtexi
   ttdcea [extracellular space] → ttdcea [periplasm]

497. ijo1366_ECOLI_1538_FACOAL141t2pp_nottransport
   ATP [cytosol] + CoA [cytosol] + H+ [periplasm] + ttdcea [periplasm] → PPi [cytosol] + AMP [cytosol] + H+ [cytosol] + Tetradecenoyl-CoA (n-C14:1CoA) [cytosol]

498. ijo1366_T_ECOLI_2024_SERtex
   ser-L [extracellular space] ⇌ ser-L [periplasm]

499. ijo1366_T_ECOLI_1795_GLCtexi
   glc-D [extracellular space] → glc-D [periplasm]

500. ijo1366_T_ECOLI_2048_TTDCAtexi
   ttdca [extracellular space] → ttdca [periplasm]

501. ijo1366_ECOLI_1537_FACOAL140t2pp_nottransport
   ATP [cytosol] + CoA [cytosol] + H+ [periplasm] + ttdca [periplasm] → PPi [cytosol] + AMP [cytosol] + H+ [cytosol] + tdcoa [cytosol]

502. ijo1366_T_ECOLI_1695_DCMPtex
   dcmp [extracellular space] ⇌ dcmp [periplasm]

503. ijo1366_T_ECOLI_1624_PGP181abcpp
   H2O [cytosol] + ATP [cytosol] + Phosphatidylglycerophosphate (dioctadec-11-enoyl, n-C18:1) [cytosol] → ADP [cytosol] + Phosphate [cytosol] + H+ [cytosol] + pgp181 [periplasm]

504. ijo1366_T_ECOLI_1949_MELIBtex
   melib [extracellular space] ⇌ melib [periplasm]

505. ijo1366_T_ECOLI_1859_MELIBt2pp
   H+ [periplasm] + melib [periplasm] → H+ [cytosol] + melib [cytosol]

506. ijo1366_T_ECOLI_1858_MELIBt3ipp
   H+ [periplasm] + melib [cytosol] → H+ [cytosol] + melib [periplasm]

507. ijo1366_T_ECOLI_1607_PE160abcpp
   H2O [cytosol] + ATP [cytosol] + Phosphatidylethanolamine (dihexadecanoyl, n-C16:0) [cytosol] → ADP [cytosol] + Phosphate [cytosol] + H+ [cytosol] + pe160 [periplasm]

508. ijo1366_T_ECOLI_1905_HDCAtexi
   hdca [extracellular space] → hdca [periplasm]

509. ijo1366_ECOLI_1531_FACOAL160t2pp_nottransport
   ATP [cytosol] + CoA [cytosol] + H+ [periplasm] + hdca [periplasm] → PPi [cytosol] + AMP [cytosol] + H+ [cytosol] + Palmitoyl-CoA [cytosol]

510. ijo1366_T_ECOLI_1920_ISETACtex
   isetac [extracellular space] ⇌ isetac [periplasm]

511. ijo1366_T_ECOLI_1575_ISETACabcpp
   H2O [cytosol] + ATP [cytosol] + isetac [periplasm] → ADP [cytosol] + Phosphate [cytosol] + H+ [cytosol] + isetac [cytosol]

512. ijo1366_T_ECOLI_1942_MALTTTRtexi
   maltttr [extracellular space] → maltttr [periplasm]

513. ijo1366_T_ECOLI_1586_MALTTTRabcpp
   H2O [cytosol] + ATP [cytosol] + maltttr [periplasm] → ADP [cytosol] + Phosphate [cytosol] + H+ [cytosol] + maltttr [cytosol]

514. T_ECOLI_1746_FEOXAMUtpp
   H+ [periplasm] + feoxam-un [cytosol] → H+ [cytosol] + feoxam-un [periplasm]

515. T_ECOLI_1747_FEOXAMUtex
   H+ [periplasm] + feoxam-un [periplasm] → H+ [cytosol] + feoxam-un [extracellular space]

516. Ferroxamine (minus Fe3) secretion (to extracellular)
   H+ [periplasm] + feoxam-un [periplasm] → H+ [cytosol] + feoxam-un [extracellular space]

517. ijo1366_T_ECOLI_1995_OCTAtex
   octanoate [extracellular space] ⇌ octa [periplasm]

518. ijo1366_ECOLI_1536_FACOAL80t2pp_nottransport
   ATP [cytosol] + CoA [cytosol] + H+ [periplasm] + octa [periplasm] → PPi [cytosol] + AMP [cytosol] + H+ [cytosol] + occoa [cytosol]

519. ijo1366_T_ECOLI_1494_AMPtex
   amp [extracellular space] ⇌ amp [periplasm]

520. ijo1366_T_ECOLI_1717_DURItex
   duri [extracellular space] ⇌ duri [periplasm]

521. ijo1366_T_ECOLI_1718_DURIt2pp
   H+ [periplasm] + duri [periplasm] → H+ [cytosol] + Deoxyuridine [cytosol]

522. ijo1366_T_ECOLI_2020_RIBtex
   rib-D [extracellular space] ⇌ rib-D [periplasm]

523. ijo1366_T_ECOLI_1630_RIBabcpp
   H2O [cytosol] + ATP [cytosol] + rib-D [periplasm] → ADP [cytosol] + Phosphate [cytosol] + H+ [cytosol] + rib-D [cytosol]

524. ijo1366_T_ECOLI_1370_THD2pp
   NADH [cytosol] + NADP [cytosol] + 2 H+ [periplasm] → NAD [cytosol] + NADPH [cytosol] + 2 H+ [cytosol]

525. ijo1366_T_ECOLI_1480_BALAtex
   ala-B [extracellular space] ⇌ ala-B [periplasm]

526. ijo1366_T_ECOLI_1481_BALAt2pp
   H+ [periplasm] + ala-B [periplasm] → H+ [cytosol] + ala-B [cytosol]

527. ijo1366_T_ECOLI_2058_UDPGALtex
   udpgal [extracellular space] ⇌ udpgal [periplasm]

528. ijo1366_T_ECOLI_1444_5DGLCNtex
   5dglcn [extracellular space] ⇌ 5dglcn [periplasm]

529. ijo1366_T_ECOLI_1445_5DGLCNt2rpp
   H+ [periplasm] + 5dglcn [periplasm] ⇌ H+ [cytosol] + 5dglcn [cytosol]

530. ijo1366_T_ECOLI_1952_METSOX2tex
   metsox-R-L [extracellular space] ⇌ metsox-R-L [periplasm]